One subsystem of Lactobacillus plantarum strain FlyG2.1.8 (Tjmoutinho/Lactobacillus), a genome-scale metabolic model of Lactiplantibacillus plantarum: 8 reactions and 7 genes.
The model file names no subsystems; reactions are grouped by the subsystem or pathway that their identifiers have in BiGG, VMH, KEGG or MetaCyc, so a group may be only a fragment of its pathway.

reaction | equation | compartment | EC | gene rule | PMID
ATP:thiamine diphosphotransferase | ATP + Thiamin <=> AMP + TPP + H+ | cytosol | 2.7.6.2 | 1590_._603_._peg_._407 | -
ATP:thiamin-phosphate phosphotransferase | ATP + H+ + Thiamine phosphate <=> ADP + TPP | cytosol | 2.7.4.16 | 1590_._603_._peg_._302 | -
Thiamin hydrolase | H2O + Thiamin => H+ + Toxopyrimidine + 4-Methyl-5--2-hydroxyethyl-thiazole | cytosol | 3.5.99.2 | 1590_._603_._peg_._1358 | -
ATP:4-amino-5-hydroxymethyl-2-methylpyrimidine 5-phosphotransferase | ATP + Toxopyrimidine <=> ADP + H+ + 4-Amino-5-phosphomethyl-2-methylpyrimidine | cytosol | 2.7.1.49 | 1590_._603_._peg_._1464 | -
ATP:4-amino-2-methyl-5-phosphomethylpyrimidine phosphotransferase | ATP + H+ + 4-Amino-5-phosphomethyl-2-methylpyrimidine <=> ADP + 4-Amino-2-methyl-5-diphosphomethylpyrimidine | cytosol | 2.7.4.7 | 1590_._603_._peg_._1464 | -
2-methyl-4-amino-5-hydroxymethylpyrimidine-diphosphate:4-methyl-5-(2-phosphoethyl)-thiazole 2-methyl-4-aminopyridine-5-methenyltransferase | 4-Methyl-5--2-phosphoethyl-thiazole + 4-Amino-2-methyl-5-diphosphomethylpyrimidine <=> PPi + Thiamine phosphate | cytosol | 2.5.1.3 | 1590_._603_._peg_._1463 | -
ATP:4-methyl-5-(2-hydroxyethyl)-thiazole 2-phosphotransferase | ATP + 4-Methyl-5--2-hydroxyethyl-thiazole <=> ADP + H+ + 4-Methyl-5--2-phosphoethyl-thiazole | cytosol | 2.7.1.50 | 1590_._603_._peg_._1465 | -
1-Deoxy-D-xylulose-5-phosphate pyruvate-lyase (carboxylating) | Pyruvate + H+ + Glyceraldehyde3-phosphate => CO2 + 1-deoxy-D-xylulose5-phosphate | cytosol | 2.2.1.7 | 1590_._603_._peg_._1072 | -

Genes: 1590_._603_._peg_._1463, 1590_._603_._peg_._1464, 1590_._603_._peg_._407, 1590_._603_._peg_._1358, 1590_._603_._peg_._1072, 1590_._603_._peg_._1465, 1590_._603_._peg_._302

Subsystem: Thiamine metabolism